Organism: Saccharomyces cerevisiae
Category: Metabolite Pathway / Metabolic

Description
The biosynthesis of cardiolipin (CL) begins in the endoplasmic reticulum. Glycerone phosphate interacts with an NADPH resulting in the release of NADP and glycerol 3-phosphate. Glycerol 3-phosphate reacts with glycerol-3-phosphate O-acyltransferase resulting in the release of 1-acyl-sn-glycerol 3-phosphate (lysophosphatidic acid or LysoPA). The resulting compound reacts with an acyl-CoA via lysophosphatidate acyltransferase, resulting in the release of a phosphatidic acid (PA or 1,2-diacyl-sn-glycerol 3-phosphate). Phosphatidic acid is transported to the mitochondrial outer membrane. Once in, it gets transported into the mitochondrial inner membrane. The phosphatidic acid reacts with cytidine triphosphate through a phosphatidate cytidyltransferase resulting in the release of a CDP-diacylglycerol (CDP-DG). The resulting compound reacts with a glycerol 3-phosphate through a CDP-diacylglycerol-glycerol-3-phosphate 3-phosphatidyltransferase resulting in the release of cytidine monophosphate and phosphatidylglycerophosphate (PGP). PGP reacts with phosphatidylglycerophosphatase GEP4 resulting in the release of phosphatidylglycerol (PG). PG reacts with a CDP-DG through a cardiolipin synthase resulting in the release of CL and cytidine monophosphate. Cardiolipin remodelling begins with the removal of an acyl chain to form 1-monolysocardiolipin (1-MLCL) via the lipase Cld1p. This is followed by the enzyme Taz1p transferring an acyl chain from a phospholipid (e.g. phosphatidylcholine) to reform cardiolipin.

Reactions
1. Hydrogen Ion + Glycerone phosphate + NADPH => NADP + Glycerol 3-phosphate
2. (2E)-Hexadecenoyl-CoA + Glycerol 3-phosphate => Coenzyme A + 1-palmitoylglycerol 3-phosphate; catalyst: Glycerol-3-phosphate O-acyltransferase (GPT2, SCT1)
3. Palmityl-CoA + 1-palmitoylglycerol 3-phosphate => Coenzyme A + PA(10:0/16:0); catalyst: oleoyl-CoA: lysophosphatidate acyltransferase (LOA1, ALE1, TGL4, SLC1, TGL5)
4. Transport: PA(10:0/16:0) [Mitochondrial Outer Membrane] => PA(10:0/16:0) [Inner Membrane]; transporter: Ups1/Mdm35p heterodimer (UPS1, MDM35)
5. Transport: PA(10:0/16:0) [Endoplasmic Reticulum] => PA(10:0/16:0) [Mitochondrial Outer Membrane]; transporter: ERMES COMPLEX (MMM1, MDM12, MDM10, MDM34)
6. PA(10:0/16:0) + Cytidine triphosphate + Hydrogen Ion => CDP-DG(10:0/16:0) + Pyrophosphate; catalyst: Phosphatidate cytidylyltransferase (CDS1, TAM41); EC 2.7.7.41
7. CDP-DG(10:0/16:0) + Glycerol 3-phosphate => Cytidine monophosphate + PGP(16:0/16:0) + Hydrogen Ion; catalyst: CDP-diacylglycerol--glycerol-3-phosphate 3-phosphatidyltransferase (PGS1); EC 2.7.8.5
8. Water + PGP(16:0/16:0) => PG(16:0/16:0) + Phosphate; catalyst: Phosphatidylglycerophosphatase GEP4, mitochondrial (GEP4); EC 3.1.3.27
9. PG(16:0/16:0) + CDP-DG(16:1(9Z)/24:1(11Z)) => Cytidine monophosphate + CL(10:0/16:0/16:1(9Z)/24:1(11Z)) + Hydrogen Ion; catalyst: Cardiolipin synthase (CMP-forming) (CRD1); EC 2.7.8.41
10. CL(10:0/16:0/16:1(9Z)/24:1(11Z)) => CL(10:0/16:0/16:1(9Z)/24:1(11Z)) (the change is not specified)
11. CL(10:0/16:0/16:1(9Z)/24:1(11Z)) => 1-MLCL(0:0/10:0/16:0/16:1(9Z)); catalyst: lipase Cldp1 (CENPK1137D_3078)
12. 1-MLCL(0:0/10:0/16:0/16:1(9Z)) => 2-MLCL(10:0/16:0/16:1(9Z)/0:0)
13. 2-MLCL(10:0/16:0/16:1(9Z)/0:0) => 2-MLCL(10:0/16:0/16:1(9Z)/0:0) (the change is not specified)
14. 2-MLCL(10:0/16:0/16:1(9Z)/0:0) => CL(10:0/16:0/16:1(9Z)/24:1(11Z)); catalyst: transacylase Taz1p (CENPK1137D_1833)

Proteins
Glycerol-3-phosphate O-acyltransferase 2 (GPT2, P36148); Glycerol-3-phosphate O-acyltransferase 1 (SCT1, P32784); acyl-CoA:lyso-phospholipid acyltransferase (ALE1, Q08548); Probable 1-acyl-sn-glycerol-3-phosphate acyltransferase (SLC1, P33333); Lipase 4 (TGL4, P36165); Lysophosphatidic acid:oleoyl-CoA acyltransferase 1 (LOA1, Q06508); Lipase 5 (TGL5, Q12043); CDP-diacylglycerol--glycerol-3-phosphate 3-phosphatidyltransferase (PGS1, P25578); Phosphatidate cytidylyltransferase, mitochondrial (TAM41, P53230); Phosphatidylglycerophosphatase GEP4, mitochondrial (GEP4, P38812); Protein UPS1, mitochondrial (UPS1, Q05776); Mitochondrial distribution and morphology protein 34 (MDM34, P53083); Phosphatidate cytidylyltransferase (CDS1, P38221); Mitochondrial distribution and morphology protein 35 (MDM35, O60200); Maintenance of mitochondrial morphology protein 1 (MMM1, P41800); Mitochondrial distribution and morphology protein 10 (MDM10, P18409); Mitochondrial distribution and morphology protein 12 (MDM12, Q92328); Cardiolipin synthase (CMP-forming) (CRD1, Q07560); lipase Cldp1 (CENPK1137D_3078, N1P9W4); transacylase Taz1p (CENPK1137D_1833, N1NWI7)

Metabolites
(2E)-Hexadecenoyl-CoA; 1-MLCL(0:0/10:0/16:0/16:1(9Z)); 1-palmitoylglycerol 3-phosphate; 2-MLCL(10:0/16:0/16:1(9Z)/0:0); CDP-DG(10:0/16:0); CDP-DG(16:1(9Z)/24:1(11Z)); CL(10:0/16:0/16:1(9Z)/24:1(11Z)); Coenzyme A; Cytidine monophosphate; Cytidine triphosphate; Glycerol 3-phosphate; Glycerone phosphate; Hydrogen Ion; NADP; NADPH; PA(10:0/16:0); PG(16:0/16:0); PGP(16:0/16:0); Palmityl-CoA; Phosphate; Pyrophosphate; Water

References
PMID 8196651, PMID 7961476, PMID 15210723, PMID 7476212, PMID 8789261, PMID 9169874, PMID 11544256, PMID 8196765, PMID 24374639, PMID 7608137, PMID 1332308, PMID 8972579, PMID 8203164

Pathway: Cardiolipin Biosynthesis CL(10:0/16:0/16:1(9Z)/24:1(11Z)) (SMP0004414, PW005212)